1659.4 (emmamglass/PATHGENN): D-Glutamine and D-glutamate metabolism
Organism: Actinomyces israelii
3 reactions and 5 genes.
The model file names no subsystems; reactions are grouped by the subsystem or pathway that their identifiers have in BiGG, VMH, KEGG or MetaCyc, so a group may be only a fragment of its pathway.
The model names genes by KEGG entries, such as air:NCTC12972_00523. These are probably homologs, not this organism's own genes.

reaction | equation | compartment | EC | gene rule | PMID
Glutamate Racemase | L-Glutamate <=> D-Glutamate | cytosol | 5.1.1.3 | air:NCTC12972_00523 | -
UDP-N-acetylmuramoyl-L-alanine:D-glutamate ligase(ADP-forming) | UDP-N-acetylmuramoyl-L-alanine + ATP + D-Glutamate => UDP-N-acetylmuramoyl-L-alanyl-D-glutamate + ADP + Phosphate + H+ | cytosol | 6.3.2.9 | sfu:Sfum_3468 or air:NCTC12972_00609 | -
UDP-N-acetylmuramate:L-alanine ligase (ADP-forming) | ATP + L-Alanine + UDP-MurNAc => ADP + Phosphate + H+ + UDP-N-acetylmuramoyl-L-alanine | cytosol | 6.3.2.8 | air:NCTC12972_00612 or ndk:I601_2734 | -